Salmonella infection - Salmonella enterica subsp. enterica serovar Typhimurium DT2
KEGG pathway senr05132
Organism: Salmonella enterica subsp. enterica serovar Typhimurium DT2 (Prokaryotes > Bacteria > Enterobacteria > Salmonella)
Genes are placed on KEGG's reference pathway by orthology. The organism may not use every step.
Class: Human Diseases > Infectious disease: bacterial

Salmonella infection usually presents as a self-limiting gastroenteritis or the more severe typhoid fever and bacteremia. The common disease-causing Salmonella species in human is a single species, Salmonella enterica, which has numerous serovars. Following intestinal colonization Salmonella inject effector proteins into the host cells using a type III secretion system (T3SS), T3SS1. Then a small group of effector proteins induce rearrangement of the actin cytoskeleton resulting in membrane ruffles and rapid internalization of the bacteria.The T3SS2 is responsible for translocating effector proteins that direct Salmonella-containing vacuole (SCV) maturation. The majority of the bacteria are known to survive and replicate in SCV.

[Interactions and regulation (reference wiring, genes placed by orthology)]
* slrP inhibits trxA by ubiquitination.
* STMDT2_40101 [sseK1] inhibits gapA.

[Genes]
* sigD (STMDT2_10271): cell invasion protein [K13085; EC 3.1.3.78]
* sifA (STMDT2_11591): putative virulence determinant [K15347]
* sopD2 (STMDT2_09081): putative sopD2 type III secretion system effector protein [K23936]
* STMDT2_26841: exported protein [K15352]
* sseF (STMDT2_13361): putative pathogenicity island effector protein [K15350]
* sseG (STMDT2_13371): putative pathogenicity island effector protein [K15351]
* sseJ (STMDT2_15541): salmonella translocated effector protein (SseJ) [K15349]
* sspH2 (STMDT2_22171): secreted effector protein [K15353]
* sseI (STMDT2_09881): putative type III secreted protein [K15354]
* spvB (STMDT2_p00039): 65 kDa virulence protein [K15366]
* sipC (STMDT2_27831): pathogenicity island 1 effector protein [K13286]
* sipA (STMDT2_27811): pathogenicity island 1 effector protein (function unknown) [K13284]
* sopE2 (STMDT2_17751): invasion-associated secreted effector protein (sopE2) [K13741]
* stpA (STMDT2_27781): tyrosine phosphatase (associated with virulence) [K13740]
* STMDT2_18831: unnamed protein product [K02406]
* flaG (STMDT2_26771): flagellin [K02406]
* htpG (STMDT2_04831): heat shock protein HtpG [K04079]
* spvD (STMDT2_p00037): virulence protein VsdE [K19557]
* gtgA (STMDT2_09631): putative bacteriophage encoded virulence protein [K23941]
* pipA (STMDT2_10231): conserved hypothetical protein [K23941]
* STMDT2_25761: putative bacteriophage encoded virulence protein [K23941]
* STMDT2_25451: leucine rich hypothetical protein [K23942]
* AvrA (STMDT2_27651): Avirulence determinant of plant pathogenic bacteria [K08598]
* STMDT2_22561: conserved hypothetical protein [K18015; EC 3.4.22.-]
* spvC (STMDT2_p00038): virulence protein [K13450; EC 4.2.3.-]
* gapA (STMDT2_12231): glyceraldehyde 3-phosphate dehydrogenase A [K00134; EC 1.2.1.12]
* STMDT2_19251: phage protein [K23943]
* STMDT2_40101: conserved hypothetical protein [K23944]
* STMDT2_21101: phage protein [K23945]
* slrP (STMDT2_07771): leucine rich repeat [K23946; EC 2.3.2.27]
* trxA (STMDT2_37871): thioredoxin [K03671]
* prgJ (STMDT2_27721): pathogenicity 1 island effector protein [K22487]
* ssaG (STMDT2_13381): putative pathogenicity island protein [K03221]
* prgI (STMDT2_27731): pathogenicity 1 island effector protein [K03221]
* sipB (STMDT2_27841): pathogenicity island 1 effector protein [K13285]
